Porphyrin metabolism in Homo sapiens
Subsystem of ecModel (SysBioChalmers/EnzymeConstrained_humanModels), a genome-scale metabolic model of Homo sapiens. It holds 26 reactions and 16 genes.

1. (arm) (arm_HMR_4657)
   2-amino-3-oxoadipate + H+ => pmet_HMR_4657  (mitochondria)
   Genes: ALAS1 or CPNE7

2. (No1) (HMR_4657No1)
   0.00030193 prot_P13196 [extracellular] + pmet_HMR_4657 [mitochondria] => 5-aminolevulinate [mitochondria] + CO2 [mitochondria]
   Genes: ALAS1

3. (No2) (HMR_4657No2)
   0.00030193 prot_Q9UBL6 [extracellular] + pmet_HMR_4657 [mitochondria] => 5-aminolevulinate [mitochondria] + CO2 [mitochondria]
   Genes: CPNE7

4. (No1) (HMR_4744No1)
   2 5-aminolevulinate [cytosol] + 7.8324e-05 prot_P13716 [extracellular] => H+ [cytosol] + 2 H2O [cytosol] + porphobilinogen [cytosol]
   Genes: ALAD

5. (No1) (HMR_4746No1)
   H2O [cytosol] + 4 porphobilinogen [cytosol] + 0.0044444 prot_P08397 [extracellular] => 4 H+ [cytosol] + hydroxymethylbilane [cytosol] + 4 NH3 [cytosol]
   Genes: HMBS

6. (reversible) (HMR_4771_REV)
   hydroxymethylbilane => H2O + uroporphyrinogen I  (cytosol)

7. HMR 4771 (HMR_4771)
   H2O + uroporphyrinogen I => hydroxymethylbilane  (cytosol)

8. (No1) (HMR_4748No1)
   hydroxymethylbilane [cytosol] + 3.1211e-07 prot_P10746 [extracellular] => H2O [cytosol] + uroporphyrinogen III [cytosol]
   Genes: UROS

9. (No1) (HMR_4750No1)
   4 H+ [cytosol] + uroporphyrinogen III [cytosol] + 0.00087627 prot_P06132 [extracellular] => 4 CO2 [cytosol] + coproporphyrinogen III [cytosol]
   Genes: UROD

10. (No1) (HMR_4752No1)
   coproporphyrinogen III [cytosol] + 2 H+ [cytosol] + O2 [cytosol] + 0.01634 prot_P36551 [extracellular] => 2 CO2 [cytosol] + 2 H2O [cytosol] + protoporphyrinogen IX [cytosol]
   Genes: CPOX

11. (No1) (HMR_4757No1)
   3 O2 [cytosol] + protoporphyrinogen IX [cytosol] + 0.0055556 prot_P50336 [extracellular] => 3 H2O2 [cytosol] + protoporphyrin [cytosol]
   Genes: PPOX

12. (No1) (HMR_4772No1)
   4 H+ [cytosol] + uroporphyrinogen I [cytosol] + 0.00087627 prot_P06132 [extracellular] => 4 CO2 [cytosol] + coproporphyrinogen I [cytosol]
   Genes: UROD

13. (No1) (HMR_4755No1)
   3 O2 [mitochondria] + protoporphyrinogen IX [mitochondria] + 0.0055556 prot_P50336 [extracellular] => 3 H2O2 [mitochondria] + protoporphyrin [mitochondria]
   Genes: PPOX

14. (No1) (HMR_4758No1)
   Fe2+ [mitochondria] + protoporphyrin [mitochondria] + 0.0027778 prot_P22830 [extracellular] => 2 H+ [cytosol] + heme [mitochondria]
   Genes: FECH

15. (No1) (HMR_4762No1)
   apocytochrome-C [mitochondria] + heme [mitochondria] + 1.5263e-07 prot_P53701 [extracellular] => cytochrome-C [mitochondria]
   Genes: HCCS

16. (arm) (arm_HMR_4764)
   biliverdin + H+ + NADH => pmet_HMR_4764  (cytosol)
   Genes: BLVRB or BLVRA

17. (No1) (HMR_4764No1)
   pmet_HMR_4764 [cytosol] + 2.9301e-06 prot_P30043 [extracellular] => bilirubin [cytosol] + NAD+ [cytosol]
   Genes: BLVRB

18. (No2) (HMR_4764No2)
   pmet_HMR_4764 [cytosol] + 2.9301e-06 prot_P53004 [extracellular] => bilirubin [cytosol] + NAD+ [cytosol]
   Genes: BLVRA

19. (arm) (arm_HMR_8634)
   biliverdin + H+ + NADPH => pmet_HMR_8634  (cytosol)
   Genes: BLVRB or BLVRA

20. (No1) (HMR_8634No1)
   2.9301e-06 prot_P30043 [extracellular] + pmet_HMR_8634 [cytosol] => bilirubin [cytosol] + NADP+ [cytosol]
   Genes: BLVRB

21. (No2) (HMR_8634No2)
   2.9301e-06 prot_P53004 [extracellular] + pmet_HMR_8634 [cytosol] => bilirubin [cytosol] + NADP+ [cytosol]
   Genes: BLVRA

22. (arm) (arm_HMR_3991)
   4 Fe2+ + 4 H+ + O2 => pmet_HMR_3991  (extracellular)
   Genes: HPS3 or FXN or FTH1

23. (No1) (HMR_3991No1)
   pmet_HMR_3991 + 0.0022002 prot_Q969F9 => 4 Fe3+ + 2 H2O  (extracellular)
   Genes: HPS3

24. (No1) (HMR_6395No1)
   ascorbate + 2 Fe3+ + 3.9911e-07 prot_Q53TN4 => dehydroascorbic acid + 2 Fe2+ + H+  (extracellular)
   Genes: CYBRD1

25. (No2) (HMR_3991No2)
   pmet_HMR_3991 + 0.0022002 prot_Q16595 => 4 Fe3+ + 2 H2O  (extracellular)
   Genes: FXN

26. (No3) (HMR_3991No3)
   pmet_HMR_3991 + 0.0022002 prot_P02794 => 4 Fe3+ + 2 H2O  (extracellular)
   Genes: FTH1

Genes: HPS3, FXN, FTH1, ALAS1, CPNE7, ALAD, HMBS, UROS, UROD, CPOX, PPOX, FECH, HCCS, BLVRB, BLVRA, CYBRD1